One subsystem of Path2Models BMID000000141676, a genome-scale metabolic model of Pasteurella multocida (strain Pm70): 29 reactions and 15 genes.
The model assigns no subsystems; reactions are grouped by the KEGG pathway of their KEGG reaction, so a group may be only a fragment of its pathway. Arrows are two-way because the pipeline did not curate directions.

reaction | equation | compartment | EC | gene rule | PMID
ATP:L-aspartate 4-phosphotransferase | ATP + L-aspartate(1-) ⇌ 4-phosphonato-L-aspartic acid(2-) + ADP | intracellular | 2.7.2.4 | PM0113 or PM0937 | -
L-Aspartate-4-semialdehyde:NADP+ oxidoreductase (phosphorylating) | H(+) + 4-phosphonato-L-aspartic acid(2-) + NADPH ⇌ L-aspartate 4-semialdehyde + NADP(+) + phosphate | intracellular | 1.2.1.11 | PM1632 | -
L-Homoserine:NAD+ oxidoreductase | H(+) + NADH(2-) + L-aspartate 4-semialdehyde ⇌ L-homoserine zwitterion + NAD(+) | intracellular | 1.1.1.3 | PM0113 | -
L-homoserine:NADP+ oxidoreductase | H(+) + L-aspartate 4-semialdehyde + NADPH ⇌ L-homoserine zwitterion + NADP(+) | intracellular | 1.1.1.3 | PM0113 | -
Acetyl-CoA:L-homoserine O-acetyltransferase | CoA + O-acetyl-L-homoserine zwitterion ⇌ acetyl-CoA(4-) + L-homoserine zwitterion | intracellular | 2.3.1.31 | PM0866 | -
acetyl-CoA:L-serine O-acetyltransferase | CoA + O-acetyl-L-serine zwitterion ⇌ acetyl-CoA(4-) + L-serine | intracellular | 2.3.1.30 | PM1430 | -
L-Serine hydro-lyase | 2-aminoacrylic acid + H2O ⇌ L-serine | intracellular | 4.3.1.17 | PM0036 | -
Methylthioadenosine methylthioribohydrolase | adenine + 5-S-methyl-5-thio-alpha-D-ribofuranose ⇌ 5'-S-methyl-5'-thioadenosine + H2O | intracellular | 3.2.2.16, 3.2.2.9 | PM0194 | -
L-cystathionine L-homocysteine-lyase (deaminating; pyruvate-forming) | H2O + L-cystathionine dizwitterion ⇌ homocysteine zwitterion + NH4(+) + pyruvate | intracellular | 4.4.1.8 | PM0738 or PM0794 | -
5-Methyltetrahydropteroyltri-L-glutamate:L-homocysteine S-methyltransferase | homocysteine zwitterion + 5-methyltetrahydropteroyltri-L-glutamate(4-) ⇌ tetrahydropteroyltri-L-glutamate(4-) + L-methionine zwitterion | intracellular | 2.1.1.14 | PM0420 | -
ATP:L-methionine S-adenosyltransferase | H2O + ATP + L-methionine zwitterion ⇌ diphosphate(3-) + S-adenosyl-L-methionine + phosphate | intracellular | 2.5.1.6 | PM1027 | -
S-Adenosyl-L-methionine:L-homocysteine S-methyltransferase | H(+) + S-adenosyl-L-homocysteine + L-methionine zwitterion ⇌ homocysteine zwitterion + S-adenosyl-L-methionine | intracellular | 2.1.1.-, 2.1.1.10 | PM0420 | -
S-(5-deoxy-D-ribos-5-yl)-L-homocysteine homocysteine-lyase [(4S)-4,5-dihydroxypentan-2,3-dione-forming] | homocysteine zwitterion + (S)-4,5-dihydroxypentane-2,3-dione ⇌ S-(5-deoxy-D-ribos-5-yl)-L-homocysteine zwitterion | intracellular | 4.4.1.21 | PM1054 | -
S-Adenosyl-L-homocysteine homocysteinylribohydrolase | adenine + S-(5-deoxy-D-ribos-5-yl)-L-homocysteine zwitterion ⇌ S-adenosyl-L-homocysteine + H2O | intracellular | 3.2.2.9 | PM0194 | -
O4-succinyl-L-homoserine:hydrogen sulfide S-(3-amino-3-carboxypropyl)transferase | O-succinyl-L-homoserinate(1-) + hydrogen sulfide ⇌ homocysteine zwitterion + succinate(2-) | intracellular | 2.5.1.-, 2.5.1.48, 4.2.99.9 | PM0995 | -
O-acetyl-L-homoserine acetate-lyase (L-homocysteine forming) | H(+) + thioredoxin + trioxidosulfanidosulfate(1-) + O-acetyl-L-homoserine zwitterion ⇌ homocysteine zwitterion + thioredoxin disulfide + acetate + HSO(3)(-) | intracellular | 2.5.1.49 | PM0995 | -
O3-acetyl-L-serine:hydrogen-sulfide 2-amino-2-carboxyethyltransferase | acetate + L-cysteine zwitterion ⇌ O-acetyl-L-serine zwitterion + hydrogen sulfide | intracellular | 2.5.1.47, 2.5.1.49, 2.5.1.65, 4.2.99.8 | PM1693 | -
L-Cysteine hydrogen-sulfide-lyase (deaminating; pyruvate-forming) | H2O + L-cysteine zwitterion ⇌ H(+) + NH4(+) + pyruvate + hydrogen sulfide | intracellular | 4.1.99.1, 4.4.1.1, 4.4.1.8 | PM0738 or PM0794 | -
O-acetyl-L-homoserine:hydrogen sulfide S-(3-amino-3-carboxypropyl)transferase | O-acetyl-L-homoserine zwitterion + hydrogen sulfide ⇌ homocysteine zwitterion + acetate | intracellular | 2.5.1.49, 4.2.99.10, 4.2.99.8 | PM0995 | -
O-Acetyl-L-homoserine succinate-lyase (adding cysteine) | H(+) + acetate + L-cystathionine dizwitterion ⇌ L-cysteine zwitterion + O-acetyl-L-homoserine zwitterion | intracellular | 2.5.1.48, 2.5.1.49, 4.2.99.9 | PM0995 | -
L-cysteine:2-oxoglutarate aminotransferase | 2-oxoglutarate + L-cysteine zwitterion ⇌ 3-mercaptopyruvate + glutamate(1-) | intracellular | 2.6.1.1 | PM0621 | -
L-Cysteine:2-oxoglutarate aminotransferase | 2-oxoglutarate + L-cysteine zwitterion ⇌ 3-mercaptopyruvate + L-glutamate | intracellular | 2.6.1.1, 2.6.1.3 | PM0621 | -
L-cysteate:2-oxoglutarate aminotransferase | 2-oxoglutarate + L-cysteate(1-) ⇌ 3-sulfonatopyruvate(2-) + L-glutamate | intracellular | 2.6.1.1 | PM0621 | -
3-sulfino-L-alanine:2-oxoglutarate aminotransferase | 2-oxoglutarate + 3-sulfino-L-alanine ⇌ 3-sulfinyl-pyruvate + L-glutamate | intracellular | 2.6.1.-, 2.6.1.1 | PM0621 | -
O-Succinyl-L-homoserine succinate-lyase (adding cysteine) | H(+) + succinate(2-) + L-cystathionine dizwitterion ⇌ L-cysteine zwitterion + O-succinyl-L-homoserinate(1-) | intracellular | 2.5.1.48, 4.2.99.9 | PM0995 | -
O-Succinyl-L-homoserine succinate-lyase (deaminating; 2-oxobutanoate-forming) | H(+) + H2O + O-succinyl-L-homoserinate(1-) ⇌ 2 H(+) + NH4(+) + 2-oxobutanoate + succinate(2-) | intracellular | 2.5.1.48, 4.2.99.9 | PM0995 | -
L-Cystine L-Cysteine-lyase (deaminating) | H2O + L-cystine zwitterion ⇌ NH4(+) + pyruvate + 3-disulfanyl-L-alanine zwitterion | intracellular | 4.4.1.1, 4.4.1.8 | PM0738 or PM0794 | -
5-Methyltetrahydrofolate:L-homocysteine S-methyltransferase | L-methionine zwitterion + (6S)-5,6,7,8-tetrahydrofolate ⇌ homocysteine zwitterion + 5-methyltetrahydrofolate(2-) | intracellular | 2.1.1.13, 2.1.1.14 | PM0420 | -
Trimethylaminoacetate:L-homosysteine S-methyltransferase | homocysteine zwitterion + betaine ⇌ N,N-dimethylglycine zwitterion + L-methionine zwitterion | intracellular | 2.1.1.5 | PM0420 | -

Genes: PM0113, PM0937, PM1632, PM0194, PM0738, PM0794, PM0420, PM1027, PM1054, PM0995, PM1693, PM1430, PM0036, PM0621, PM0866

Subsystem: Cysteine and methionine metabolism